One subsystem of SRR9206330.asm1 (Gibbons-Lab/2021_microbiome_course_data), a genome-scale metabolic model of an organism or community that the file does not name: 123 reactions and 61 genes.
The model file names no subsystems; reactions are grouped by the subsystem or pathway that their identifiers have in BiGG, VMH, KEGG or MetaCyc, so a group may be only a fragment of its pathway.

1. 2',3'-cyclic-nucleotide phosphodiesterase (UMP) (periplasm), EC 3.1.4.16
   2',3'-Cyclic UMP + H2O => 3 UMP + H+  (periplasm)
   Genes: k141_220_42

2. 3'-nucleotidase (UMP) (periplasm), EC 3.1.3.6
   3 UMP + H2O => Phosphate + Uridine  (periplasm)
   Genes: k141_213_92 or k141_220_42

3. 2',3'-cyclic-nucleotide phosphodiesterase (CMP) (periplasm), EC 3.1.4.16
   2',3'-Cyclic CMP + H2O => 3 CMP + H+  (periplasm)
   Genes: k141_220_42

4. 3'-nucleotidase (CMP) (periplasm), EC 3.1.3.6
   3 CMP + H2O => Cytidine + Phosphate  (periplasm)
   Genes: k141_213_92 or k141_220_42

5. 2',3'-cyclic-nucleotide phosphodiesterase (AMP) (periplasm), EC 3.1.4.16
   2',3'-Cyclic AMP + H2O => 3 AMP + H+  (periplasm)
   Genes: k141_220_42

6. 3'-nucleotidase (AMP) (periplasm), EC 3.1.3.6
   3 AMP + H2O => Adenosine + Phosphate  (periplasm)
   Genes: k141_213_92 or k141_220_42

7. 2',3'-cyclic-nucleotide phosphodiesterase (GMP) (periplasm), EC 3.1.4.16
   2',3'-Cyclic GMP + H2O => Guanosine 3 phosphate + H+  (periplasm)
   Genes: k141_220_42

8. 3'-nucleotidase (GMP) (periplasm), EC 3.1.3.6
   Guanosine 3 phosphate + H2O => Guanosine + Phosphate  (periplasm)
   Genes: k141_213_92 or k141_220_42

9. Adenylate kinase, EC 2.7.4.3
   AMP + ATP <=> 2 ADP  (cytosol)
   Genes: k141_81_38

10. Adentylate kinase (GTP), EC 2.7.4.10, 2.7.4.4
   AMP + GTP <=> ADP + GDP  (cytosol)
   Genes: k141_81_38

11. Adenylate cyclase, EC 4.6.1.1
   ATP => CAMP + Diphosphate  (cytosol)

12. 3',5'-cyclic-nucleotide phosphodiesterase, EC 3.1.4.17, 3.1.4.53
   CAMP + H2O => AMP + H+  (cytosol)
   Genes: k141_81_55

13. AMP nucleosidase, EC 3.2.2.4
   AMP + H2O => Adenine + Alpha-D-Ribose 5-phosphate  (cytosol)
   Genes: k141_20_3

14. Adenine phosphoribosyltransferase, EC 2.4.2.7, 2.4.2.8
   Adenine + 5-Phospho-alpha-D-ribose 1-diphosphate => AMP + Diphosphate  (cytosol)
   Genes: k141_146_84 or k141_190_43 or k141_57_172 or k141_81_37

15. Purine-nucleoside phosphorylase (Adenosine), EC 2.4.2.1
   Adenosine + Phosphate <=> Adenine + Alpha-D-Ribose 1-phosphate  (cytosol)
   Genes: k141_84_30 or k141_97_5

16. Purine-nucleoside phosphorylase (Deoxyadenosine), EC 2.4.2.1
   Deoxyadenosine + Phosphate <=> 2-Deoxy-D-ribose 1-phosphate + Adenine  (cytosol)
   Genes: k141_84_30 or k141_97_5

17. Deoxyuridine phosphorylase, EC 2.4.2.1, 2.4.2.2, 2.4.2.3, 2.4.2.4
   Deoxyuridine + Phosphate <=> 2-Deoxy-D-ribose 1-phosphate + Uracil  (cytosol)
   Genes: k141_84_30 or k141_97_5

18. Purine-nucleoside phosphorylase (Deoxyguanosine), EC 2.4.2.1, 2.4.2.4
   Deoxyguanosine + Phosphate <=> 2-Deoxy-D-ribose 1-phosphate + Guanine  (cytosol)
   Genes: k141_84_30 or k141_97_5

19. Purine-nucleoside phosphorylase (Deoxyinosine), EC 2.4.2.1, 2.4.2.4
   Deoxyinosine + Phosphate <=> 2-Deoxy-D-ribose 1-phosphate + Hypoxanthine  (cytosol)
   Genes: k141_84_30 or k141_97_5

20. Thymidine phosphorylase, EC 2.4.2.2, 2.4.2.4
   Phosphate + Thymidine <=> 2-Deoxy-D-ribose 1-phosphate + Thymine  (cytosol)
   Genes: k141_84_30

21. Hypoxanthine phosphoribosyltransferase (Hypoxanthine), EC 2.4.2.8
   Hypoxanthine + 5-Phospho-alpha-D-ribose 1-diphosphate => IMP + Diphosphate  (cytosol)
   Genes: k141_81_37

22. 5'-nucleotidase (IMP), EC 3.1.3.5, 3.1.3.99
   H2O + IMP => Inosine + Phosphate  (cytosol)
   Genes: k141_200_65 or k141_286_3

23. Purine-nucleoside phosphorylase (Inosine), EC 2.4.2.1, 2.4.2.15
   Inosine + Phosphate <=> Hypoxanthine + Alpha-D-Ribose 1-phosphate  (cytosol)
   Genes: k141_84_30 or k141_97_5

24. Purine-nucleoside phosphorylase (Guanosine), EC 2.4.2.1, 2.4.2.15
   Guanosine + Phosphate <=> Guanine + Alpha-D-Ribose 1-phosphate  (cytosol)
   Genes: k141_84_30 or k141_97_5

25. Guanine phosphoribosyltransferase, EC 2.4.2.22, 2.4.2.7, 2.4.2.8
   Guanine + 5-Phospho-alpha-D-ribose 1-diphosphate => GMP + Diphosphate  (cytosol)
   Genes: k141_190_43 or k141_57_172 or k141_81_37

26. Guanylate kinase (GMP:ATP), EC 2.7.4.8
   ATP + GMP <=> ADP + GDP  (cytosol)
   Genes: k141_94_53

27. 5'-nucleotidase (GMP), EC 3.1.3.5
   GMP + H2O => Guanosine + Phosphate  (cytosol)
   Genes: k141_200_65 or k141_220_42 or k141_235_21 or k141_286_3

28. Purine-nucleoside phosphorylase (Xanthosine), EC 2.4.2.-, 2.4.2.1
   Phosphate + Xanthosine <=> Alpha-D-Ribose 1-phosphate + Xanthine  (cytosol)
   Genes: k141_84_30

29. Xanthine phosphoribosyltransferase, EC 2.4.2.22, 2.4.2.8
   5-Phospho-alpha-D-ribose 1-diphosphate + Xanthine => Diphosphate + Xanthosine 5'-phosphate  (cytosol)
   Genes: k141_146_84 or k141_81_37

30. 5'-nucleotidase (XMP), EC 3.1.3.5
   H2O + Xanthosine 5'-phosphate => Phosphate + Xanthosine  (cytosol)
   Genes: k141_200_65 or k141_220_42 or k141_235_21

31. Dihydrouracil dehydrogenase (NAD), EC 1.3.1.1
   5,6-dihydrouracil + NAD+ <=> H+ + NADH + Uracil  (cytosol)
   Genes: k141_199_25

32. Uracil phosphoribosyltransferase, EC 2.4.2.9
   5-Phospho-alpha-D-ribose 1-diphosphate + Uracil => Diphosphate + UMP  (cytosol)
   Genes: k141_127_48 or k141_132_2

33. 5'-nucleotidase (UMP), EC 3.1.3.5
   H2O + UMP => Phosphate + Uridine  (cytosol)
   Genes: k141_194_4 or k141_200_65 or k141_235_21

34. Uridine kinase  ATPUridine, EC 2.7.1.213, 2.7.1.48
   ATP + Uridine => ADP + H+ + UMP  (cytosol)
   Genes: k141_212_44 or k141_239_35

35. UMP kinase, EC 2.7.4.14, 2.7.4.22, 2.7.4.4
   ATP + UMP <=> ADP + UDP  (cytosol)
   Genes: k141_199_27 or k141_200_18 or k141_75_14 or (k141_200_18 and k141_75_14)

36. Uridine kinase (GTP:Uridine), EC 2.7.1.48
   GTP + Uridine => GDP + H+ + UMP  (cytosol)
   Genes: k141_212_44 or k141_239_35

37. Ap4A synthetase, EC 2.7.7
   2 ATP + H+ => P1,P4-Bis(5'-adenosyl) tetraphosphate + Diphosphate  (cytosol)
   Genes: k141_277_23 or k141_75_63

38. Ap4A hydrolase, EC 3.6.1.41
   P1,P4-Bis(5'-adenosyl) tetraphosphate + H2O => 2 ADP + 2 H+  (cytosol)

39. ATP amine hydrolysis (spontaneous), EC 3.5.4.17, 3.5.4.18
   ATP + H2O + H+ => ITP + Ammonium  (cytosol)
   Genes: none (spontaneous)

40. Adentylate kinase (ITP)
   AMP + ITP <=> ADP + IDP  (cytosol)
   Genes: k141_81_38

41. Nucleoside-triphosphatase (ITP), EC 3.6.1.5
   H2O + ITP => H+ + IDP + Phosphate  (cytosol)
   Genes: k141_200_16

42. Nucleoside triphosphate pyrophosphorylase (itp), EC 3.6.1.-, 3.6.1.8, 3.6.1.9
   H2O + ITP => H+ + IMP + Diphosphate  (cytosol)
   Genes: k141_190_66 or k141_56_94

43. Cytosine deaminase, EC 3.5.4.1
   Cytosine + H2O + H+ => Ammonium + Uracil  (cytosol)
   Genes: k141_200_28

44. Cytidylate kinase (CMP), EC 2.7.4.14, 2.7.4.25
   ATP + CMP <=> ADP + CDP  (cytosol)
   Genes: k141_199_27 or k141_75_14

45. Nucleoside-diphosphate kinase (ATP:CDP), EC 2.7.4.6
   ATP + CDP <=> ADP + CTP  (cytosol)
   Genes: k141_81_38

46. Nucleoside-triphosphatase (CTP), EC 3.6.1.15, 3.6.1.5
   CTP + H2O => CDP + H+ + Phosphate  (cytosol)
   Genes: k141_200_16

47. Pyruvate kinase(4), EC 2.7.1.40
   CDP + H+ + Phosphoenolpyruvate => CTP + Pyruvate  (cytosol)
   Genes: k141_202_42

48. Nucleoside triphosphate pyrophosphorylase (ctp), EC 3.6.1.65, 3.6.1.8, 3.6.1.9
   CTP + H2O => CMP + H+ + Diphosphate  (cytosol)
   Genes: k141_213_77 or k141_56_94

49. Ribonucleoside triphosphate reductase  CTP, EC 1.17.4.2
   CTP + Reduced thioredoxin => DCTP + H2O + Oxidized thioredoxin  (cytosol)
   Genes: k141_12_154 or k141_12_155 or k141_200_33

50. DCTP deaminase, EC 3.5.4.13
   DCTP + H2O + H+ => DUTP + Ammonium  (cytosol)
   Genes: k141_91_9

51. DUTP diphosphatase, EC 3.6.1.-, 3.6.1.23, 3.6.1.9
   DUTP + H2O => DUMP + H+ + Diphosphate  (cytosol)
   Genes: k141_56_94 or k141_57_61

52. 5'-nucleotidase (dUMP), EC 3.1.3.5, 3.1.3.89
   DUMP + H2O => Deoxyuridine + Phosphate  (cytosol)
   Genes: k141_194_4 or k141_200_65 or k141_235_21

53. Deoxyuridine kinase (ATP:Deoxyuridine), EC 2.7.1.145, 2.7.1.21
   ATP + Deoxyuridine => ADP + DUMP + H+  (cytosol)
   Genes: k141_194_8

54. Thymidylate synthase, EC 2.1.1.45
   DUMP + 5,10-Methylenetetrahydrofolate => 7,8-Dihydrofolate + DTMP  (cytosol)
   Genes: k141_75_1

55. DTMP kinase, EC 2.7.4.12, 2.7.4.13, 2.7.4.9
   ATP + DTMP <=> ADP + DTDP  (cytosol)

56. Nucleoside-diphosphate kinase (ATP:dTDP), EC 2.7.4.6
   ATP + DTDP <=> ADP + DTTP  (cytosol)
   Genes: k141_81_38

57. Nucleoside triphosphate pyrophosphorylase (dttp), EC 3.6.1.19, 3.6.1.9
   DTTP + H2O => DTMP + H+ + Diphosphate  (cytosol)
   Genes: k141_56_168 or k141_56_94

58. 5'-nucleotidase (dTMP), EC 3.1.3.35, 3.1.3.5, 3.1.3.89
   DTMP + H2O => Phosphate + Thymidine  (cytosol)
   Genes: k141_194_4 or k141_200_65 or k141_235_21

59. Thymidine kinase (ATP:thymidine), EC 2.7.1.145, 2.7.1.21
   ATP + Thymidine => ADP + DTMP + H+  (cytosol)
   Genes: k141_194_8

60. Uridylate kinase (dUMP), EC 2.7.4.13, 2.7.4.4, 2.7.4.9
   ATP + DUMP <=> ADP + DUDP  (cytosol)
   Genes: k141_200_18 or k141_75_14

61. Nucleoside-diphosphate kinase (ATP:dUDP), EC 2.7.4.6
   ATP + DUDP <=> ADP + DUTP  (cytosol)
   Genes: k141_81_38

62. Nucleoside-diphosphate kinase (ATP:dCDP), EC 2.7.4.6
   ATP + DCDP <=> ADP + DCTP  (cytosol)
   Genes: k141_81_38

63. Nucleoside triphosphate pyrophosphorylase (dctp), EC 3.6.1.12, 3.6.1.65, 3.6.1.9
   DCTP + H2O => DCMP + H+ + Diphosphate  (cytosol)
   Genes: k141_213_77 or k141_56_94

64. Cytidylate kinase (dCMP), EC 2.7.4.13, 2.7.4.14, 2.7.4.25
   ATP + DCMP <=> ADP + DCDP  (cytosol)
   Genes: k141_75_14

65. 5'-nucleotidase (dCMP), EC 3.1.3.5, 3.1.3.89
   DCMP + H2O => Deoxycytidine + Phosphate  (cytosol)
   Genes: k141_200_65 or k141_235_21

66. Deoxycytidine deaminase, EC 3.5.4.5
   Deoxycytidine + H2O + H+ => Deoxyuridine + Ammonium  (cytosol)
   Genes: k141_12_133 or k141_91_9

67. Ribonucleoside-triphosphate reductase (CTP) (flavodoxin)
   CTP + Flavodoxin (reduced) - obsolete => DCTP + Flavodoxin (oxidized) - obsolete + H2O  (cytosol)
   Genes: k141_12_154

68. Ribonucleoside-diphosphate reductase (CDP), EC 1.17.4.1
   CDP + Reduced thioredoxin => DCDP + H2O + Oxidized thioredoxin  (cytosol)
   Genes: k141_12_157 or k141_200_33 or k141_75_81 or (k141_12_155 and k141_200_33) or (k141_12_155 and k141_239_73)

69. Diguanylate cyclase
   2 GTP => Cyclic diguanosine monophosphate + 2 Diphosphate  (cytosol)
   Genes: k141_182_5 or k141_19_22 or k141_220_55 or k141_277_13 or k141_301_25

70. GTP diphosphohydrolase, EC 3.6.1.5
   GTP + 2 H2O => GMP + 2 H+ + 2 Phosphate  (cytosol)
   Genes: k141_200_59

71. GTP amine hydrolysis (spontaneous)
   GTP + H2O + H+ => Ammonium + XTP  (cytosol)
   Genes: none (spontaneous)

72. Nucleoside triphosphate pyrophosphorylase (xtp), EC 3.6.1.-, 3.6.1.66
   H2O + XTP => H+ + Diphosphate + Xanthosine 5'-phosphate  (cytosol)
   Genes: k141_190_66 or k141_56_94

73. Guanylate cyclase, EC 4.6.1.1, 4.6.1.2
   GTP => 3',5'-Cyclic GMP + Diphosphate  (cytosol)
   Genes: k141_56_68

74. 3',5'-cyclic-nucleotide phosphodiesterase, EC 3.1.4.17, 3.1.4.35
   3',5'-Cyclic GMP + H2O => GMP + H+  (cytosol)
   Genes: k141_81_55

75. Linear diguanylate phosphodiesterase
   5-Phosphoguanylyl(3->5)guanosine + H2O => 2 GMP + H+  (cytosol)

76. Nucleoside-diphosphate kinase (ATP:GDP), EC 2.7.4.6
   ATP + GDP <=> ADP + GTP  (cytosol)
   Genes: k141_81_38

77. Nucleoside-diphosphate kinase (ATP:UDP), EC 2.7.4.6
   ATP + UDP <=> ADP + UTP  (cytosol)
   Genes: k141_81_38

78. Nucleoside triphosphate pyrophosphorylase (utp), EC 3.6.1.8, 3.6.1.9
   H2O + UTP => H+ + Diphosphate + UMP  (cytosol)
   Genes: k141_56_168 or k141_56_94

79. Ribonucleoside triphosphate reductase  UTP, EC 1.17.4.2
   Reduced thioredoxin + UTP => DUTP + H2O + Oxidized thioredoxin  (cytosol)
   Genes: k141_12_154 or k141_12_155 or k141_200_33

80. Ribonucleoside-triphosphate reductase (UTP) (flavodoxin)
   Flavodoxin (reduced) - obsolete + UTP => DUTP + Flavodoxin (oxidized) - obsolete + H2O  (cytosol)
   Genes: k141_12_154

81. Nicotinate-nucleotide adenylyltransferase, EC 2.7.7.1, 2.7.7.18
   ATP + H+ + Nicotinate D-ribonucleotide <=> Deamino-NAD+ + Diphosphate  (cytosol)
   Genes: k141_94_55

82. 5'-nucleotidase (XMP), EC 3.1.3.5
   H2O + Xanthosine 5'-phosphate => Phosphate + Xanthosine  (periplasm)
   Genes: k141_220_42

83. 5'-nucleotidase (dIMP) (periplasm)
   DIMP C10H12N4O7P + H2O => Deoxyinosine + Phosphate  (periplasm)
   Genes: k141_220_42

84. 5'-nucleotidase (dUMP), EC 3.1.3.5, 3.1.3.89
   DUMP + H2O => Deoxyuridine + Phosphate  (periplasm)
   Genes: k141_220_42

85. 5'-nucleotidase (UMP), EC 3.1.3.5
   H2O + UMP => Phosphate + Uridine  (periplasm)
   Genes: k141_213_92 or k141_220_42

86. 5'-nucleotidase (dCMP), EC 3.1.3.5, 3.1.3.89
   DCMP + H2O => Deoxycytidine + Phosphate  (periplasm)
   Genes: k141_220_42

87. 5'-nucleotidase (CMP), EC 3.1.3.5, 3.1.3.91
   CMP + H2O => Cytidine + Phosphate  (cytosol)
   Genes: k141_200_65 or k141_235_21

88. Cytidine deaminase, EC 3.5.4.5
   Cytidine + H2O + H+ => Ammonium + Uridine  (cytosol)
   Genes: k141_12_133

89. ATP:cytidine 5'-phosphotransferase, EC 2.7.1.213, 2.7.1.48
   ATP + Cytidine => ADP + CMP + H+  (cytosol)
   Genes: k141_212_44 or k141_239_35

90. Cytidine kinase (GTP), EC 2.7.1.213, 2.7.1.48
   Cytidine + GTP => CMP + GDP + H+  (cytosol)
   Genes: k141_212_44 or k141_239_35

91. 5'-nucleotidase (dTMP), EC 3.1.3.35, 3.1.3.5, 3.1.3.89
   DTMP + H2O => Phosphate + Thymidine  (periplasm)
   Genes: k141_220_42

92. 5'-nucleotidase (dAMP), EC 3.1.3.5, 3.1.3.89
   DAMP + H2O => Deoxyadenosine + Phosphate  (periplasm)
   Genes: k141_220_42

93. 5'-nucleotidase (AMP), EC 3.1.3.5
   AMP + H2O => Adenosine + Phosphate  (cytosol)
   Genes: k141_200_65 or k141_220_42 or k141_235_21 or k141_286_3

94. Adenosine deaminase, EC 3.5.4.4
   Adenosine + H2O + H+ => Inosine + Ammonium  (cytosol)
   Genes: k141_200_28

95. Adenosine kinase, EC 2.7.1.20, 2.7.1.74
   Adenosine + ATP => ADP + AMP + H+  (cytosol)
   Genes: k141_81_38

96. 5'-nucleotidase (dGMP), EC 3.1.3.5, 3.1.3.89
   DGMP + H2O => Deoxyguanosine + Phosphate  (periplasm)
   Genes: k141_220_42

97. Nucleoside-triphosphatase (GTP), EC 3.6.1.15, 3.6.1.5, 3.6.5.1, 3.6.5.2, 3.6.5.3, 3.6.5.4, 3.6.5.5, 3.6.5.6
   GTP + H2O => GDP + H+ + Phosphate  (cytosol)
   Genes: k141_200_16 or k141_200_9 or k141_266_32 or k141_57_15 or k141_75_168 or k141_94_57 or (k141_190_66 and k141_266_21 and k141_266_32 and k141_75_101)

98. Nucleoside triphosphate pyrophosphorylase (gtp), EC 3.6.1.-, 3.6.1.8, 3.6.1.9
   GTP + H2O => GMP + H+ + Diphosphate  (cytosol)
   Genes: k141_56_94 or k141_81_11

99. Nucleoside triphosphate pyrophosphorylase (atp), EC 3.6.1.8, 3.6.1.9
   ATP + H2O => AMP + H+ + Diphosphate  (cytosol)
   Genes: k141_56_94

100. Nucleoside triphosphate tripolyhydrolase
   GTP + H2O => Guanosine + Inorganic triphosphate  (cytosol)
   Genes: k141_57_60

101. Pyruvate kinase(2), EC 2.7.1.40
   H+ + Phosphoenolpyruvate + UDP => Pyruvate + UTP  (cytosol)
   Genes: k141_202_42

102. Pyruvate kinase(3), EC 2.7.1.40
   GDP + H+ + Phosphoenolpyruvate => GTP + Pyruvate  (cytosol)
   Genes: k141_202_42

103. Ribonucleoside-diphosphate reductase (ADP), EC 1.17.4.1
   ADP + Reduced thioredoxin => DADP + H2O + Oxidized thioredoxin  (cytosol)
   Genes: k141_12_157 or k141_200_33 or k141_75_81 or (k141_12_155 and k141_200_33) or (k141_12_155 and k141_239_73)

104. Deoxyadenylate kinase, EC 2.7.4.11, 2.7.4.13, 2.7.4.3
   ATP + DAMP <=> ADP + DADP  (cytosol)
   Genes: k141_81_38

105. Nucleoside-diphosphate kinase (ATP:dADP), EC 2.7.4.6
   ATP + DADP <=> ADP + DATP  (cytosol)
   Genes: k141_81_38

106. DATP amine hydrolysis (spontaneous)
   DATP + H2O + H+ => DITP(4-) + Ammonium  (cytosol)
   Genes: none (spontaneous)

107. Nucleoside-triphosphatase (dITP)
   DITP(4-) + H2O => DIDP; 2'-deoxyinosine-5'-diphosphate(3-) + H+ + Phosphate  (cytosol)
   Genes: k141_190_66

108. Nucleoside triphosphate pyrophosphorylase (ditp), EC 3.6.1.-, 3.6.1.66
   DITP(4-) + H2O => DIMP C10H12N4O7P + H+ + Diphosphate  (cytosol)
   Genes: k141_190_66 or k141_56_94

109. 5'-nucleotidase (dIMP)
   DIMP C10H12N4O7P + H2O => Deoxyinosine + Phosphate  (cytosol)
   Genes: k141_286_3

110. Nucleoside triphosphate pyrophosphorylase (datp), EC 3.6.1.19, 3.6.1.9
   DATP + H2O => DAMP + H+ + Diphosphate  (cytosol)
   Genes: k141_56_94

111. 5'-nucleotidase (dAMP), EC 3.1.3.5, 3.1.3.89
   DAMP + H2O => Deoxyadenosine + Phosphate  (cytosol)
   Genes: k141_200_65 or k141_220_42 or k141_235_21

112. Deoxyadenosine deaminase, EC 3.5.4.4
   Deoxyadenosine + H2O + H+ => Deoxyinosine + Ammonium  (cytosol)
   Genes: k141_200_28

113. Ribonucleoside-diphosphate reductase (GDP), EC 1.17.4.1
   GDP + Reduced thioredoxin => DGDP + H2O + Oxidized thioredoxin  (cytosol)
   Genes: k141_12_157 or k141_200_33 or k141_75_81 or (k141_12_155 and k141_200_33) or (k141_12_155 and k141_239_73)

114. Deoxyguanylate kinase (dGMP:ATP), EC 2.7.4.12, 2.7.4.13, 2.7.4.8
   ATP + DGMP <=> ADP + DGDP  (cytosol)
   Genes: k141_94_53

115. Nucleoside-diphosphate kinase (ATP:dGDP), EC 2.7.4.6
   ATP + DGDP <=> ADP + DGTP  (cytosol)
   Genes: k141_81_38

116. Nucleoside triphosphate pyrophosphorylase (dgtp), EC 3.6.1.-, 3.6.1.19, 3.6.1.9
   DGTP + H2O => DGMP + H+ + Diphosphate  (cytosol)
   Genes: k141_56_94 or k141_81_11

117. 5'-nucleotidase (dGMP), EC 3.1.3.5, 3.1.3.89
   DGMP + H2O => Deoxyguanosine + Phosphate  (cytosol)
   Genes: k141_200_65 or k141_220_42 or k141_235_21 or k141_286_3

118. Nucleoside triphosphate tripolyhydrolase, EC 3.1.5.1
   DGTP + H2O => Deoxyguanosine + Inorganic triphosphate  (cytosol)
   Genes: k141_57_60

119. Ribonucleoside-diphosphate reductase (UDP), EC 1.17.4.1
   Reduced thioredoxin + UDP => DUDP + H2O + Oxidized thioredoxin  (cytosol)
   Genes: k141_12_157 or k141_200_33 or k141_75_81 or (k141_12_155 and k141_200_33) or (k141_12_155 and k141_239_73)

120. Ribonucleoside triphosphate reductase  ATP, EC 1.17.4.2
   ATP + Reduced thioredoxin => DATP + H2O + Oxidized thioredoxin  (cytosol)
   Genes: k141_12_154 or k141_12_155 or k141_200_33

121. Ribonucleoside-triphosphate reductase (ATP) (flavodoxin)
   ATP + Flavodoxin (reduced) - obsolete => DATP + Flavodoxin (oxidized) - obsolete + H2O  (cytosol)
   Genes: k141_12_154

122. Ribonucleoside triphosphate reductase  GTP, EC 1.17.4.2
   GTP + Reduced thioredoxin => DGTP + H2O + Oxidized thioredoxin  (cytosol)
   Genes: k141_12_154 or k141_12_155 or k141_200_33

123. Ribonucleoside-triphosphate reductase (GTP) (flavodoxin)
   Flavodoxin (reduced) - obsolete + GTP => DGTP + Flavodoxin (oxidized) - obsolete + H2O  (cytosol)
   Genes: k141_12_154

Subsystem: Nucleotide Salvage Pathway